Pathway: Riboflavin metabolism - Bacillus anthracis HYU01
KEGG pathway banh00740
Organism: Bacillus anthracis HYU01 (Prokaryotes > Bacteria > Bacilli > Bacillus)
The steps and any description are KEGG's general ones. This genome's genes are matched to them by orthology.
Class: Metabolism > Metabolism of cofactors and vitamins

## Riboflavin biosynthesis, plants and bacteria, GTP => riboflavin/FMN/FAD (module M00125, complete in this genome)
Step 1: GTP => 2,5-Diamino-6-(5-phospho-D-ribosylamino)pyrimidin-4(3H)-one. GTP + 4 H2O <=> Formate + 2,5-Diamino-6-(5-phospho-D-ribosylamino)pyrimidin-4(3H)-one + 2 Orthophosphate (R00425, EC 3.5.4.25). Catalysed by 3,4-dihydroxy 2-butanone 4-phosphate synthase / GTP cyclohydrolase II: HYU01_21165.
Step 2: 2,5-Diamino-6-(5-phospho-D-ribosylamino)pyrimidin-4(3H)-one => 5-Amino-6-(5'-phosphoribosylamino)uracil. 2,5-Diamino-6-(5-phospho-D-ribosylamino)pyrimidin-4(3H)-one + H2O <=> 5-Amino-6-(5'-phosphoribosylamino)uracil + Ammonia (R03459, EC 3.5.4.26). Catalysed by diaminohydroxyphosphoribosylaminopyrimidine deaminase / 5-amino-6-(5-phosphoribosylamino)uracil reductase: HYU01_21155.
Step 3: 5-Amino-6-(5'-phosphoribosylamino)uracil => 5-Amino-6-(5'-phospho-D-ribitylamino)uracil. 5-Amino-6-(5'-phospho-D-ribitylamino)uracil + NADP+ <=> 5-Amino-6-(5'-phosphoribosylamino)uracil + NADPH + H+ (R03458, EC 1.1.1.193). Catalysed by diaminohydroxyphosphoribosylaminopyrimidine deaminase / 5-amino-6-(5-phosphoribosylamino)uracil reductase: HYU01_21155.
Step 4: 5-Amino-6-(5'-phospho-D-ribitylamino)uracil => 5-Amino-6-(1-D-ribitylamino)uracil. 5-Amino-6-(5'-phospho-D-ribitylamino)uracil + H2O <=> 5-Amino-6-(1-D-ribitylamino)uracil + Orthophosphate (R07280, EC 3.1.3.104). Catalysed by 5-amino-6-(5-phospho-D-ribitylamino)uracil phosphatase: HYU01_06070.
Step 5: New starting compound: D-Ribulose 5-phosphate => L-3,4-Dihydroxybutan-2-one 4-phosphate. D-Ribulose 5-phosphate <=> L-3,4-Dihydroxybutan-2-one 4-phosphate + Formate (R07281, EC 4.1.99.12). Catalysed by 3,4-dihydroxy 2-butanone 4-phosphate synthase / GTP cyclohydrolase II: HYU01_21165.
Step 6: 5-Amino-6-(1-D-ribitylamino)uracil + L-3,4-Dihydroxybutan-2-one 4-phosphate => 6,7-Dimethyl-8-(D-ribityl)lumazine. 5-Amino-6-(1-D-ribitylamino)uracil + L-3,4-Dihydroxybutan-2-one 4-phosphate <=> 6,7-Dimethyl-8-(D-ribityl)lumazine + 2 H2O + Orthophosphate (R04457, EC 2.5.1.78). Catalysed by 6,7-dimethyl-8-ribityllumazine synthase: ribH (HYU01_21170).
Step 7: 6,7-Dimethyl-8-(D-ribityl)lumazine => Riboflavin. 2 6,7-Dimethyl-8-(D-ribityl)lumazine <=> Riboflavin + 5-Amino-6-(1-D-ribitylamino)uracil (R00066, EC 2.5.1.9). Catalysed by riboflavin synthase: HYU01_21160.
Step 8: Riboflavin => FMN. ATP + Riboflavin <=> ADP + FMN (R00549, EC 2.7.1.26). Catalysed by riboflavin kinase / FMN adenylyltransferase: HYU01_19285.
Step 9: FMN => FAD. ATP + FMN <=> Diphosphate + FAD (R00161, EC 2.7.7.2). Catalysed by riboflavin kinase / FMN adenylyltransferase: HYU01_19285.

## Further reactions
- FMN => Reduced FMN. Reduced FMN + NADP+ <=> FMN + NADPH + H+ (R05706, EC 1.5.1.38). Catalysed by FMN reductase (NADPH): HYU01_08315.
- Dimethylallyl diphosphate => Dimethylallyl phosphate. Dimethylallyl diphosphate + H2O <=> Dimethylallyl phosphate + Orthophosphate (R12896, EC 3.6.1.-). Catalysed by ADP-ribose diphosphatase: HYU01_21080.
- Prenol => Dimethylallyl phosphate. Prenol + ATP <=> Dimethylallyl phosphate + ADP (R12897, EC 2.7.1.-). Catalysed by hydroxyethylthiazole kinase: HYU01_02035.

## Modules complete in this genome
- Riboflavin biosynthesis, plants and bacteria, GTP => riboflavin/FMN/FAD (M00125)
